Organism: Saccharomyces cerevisiae
Category: Metabolic

Summary
The biosynthesis of cardiolipin (CL) begins in the endoplasmic reticulum. Glycerone phosphate interacts with an NADPH resulting in the release of NADP and glycerol 3-phosphate. Glycerol 3-phosphate reacts with glycerol-3-phosphate O-acyltransferase resulting in the release of 1-acyl-sn-glycerol 3-phosphate (lysophosphatidic acid or LysoPA). The resulting compound reacts with an acyl-CoA via lysophosphatidate acyltransferase, resulting in the release of a phosphatidic acid (PA or 1,2-diacyl-sn-glycerol 3-phosphate). Phosphatidic acid is transported to the mitochondrial outer membrane. Once in, it gets transported into the mitochondrial inner membrane. The phosphatidic acid reacts with cytidine triphosphate through a phosphatidate cytidyltransferase resulting in the release of a CDP-diacylglycerol (CDP-DG). The resulting compound reacts with a glycerol 3-phosphate through a CDP-diacylglycerol-glycerol-3-phosphate 3-phosphatidyltransferase resulting in the release of cytidine monophosphate and phosphatidylglycerophosphate (PGP). PGP reacts with phosphatidylglycerophosphatase GEP4 resulting in the release of phosphatidylglycerol (PG). PG reacts with a CDP-DG through a cardiolipin synthase resulting in the release of CL and cytidine monophosphate. Cardiolipin remodelling begins with the removal of an acyl chain to form 1-monolysocardiolipin (1-MLCL) via the lipase Cld1p. This is followed by the enzyme Taz1p transferring an acyl chain from a phospholipid (e.g. phosphatidylcholine) to reform cardiolipin.

Steps
1. Hydrogen Ion + Glycerone phosphate + NADPH => NADP + Glycerol 3-phosphate
2. (2E)-Hexadecenoyl-CoA + Glycerol 3-phosphate => Coenzyme A + 1-palmitoylglycerol 3-phosphate; catalyst: Glycerol-3-phosphate O-acyltransferase (GPT2, SCT1)
3. Palmityl-CoA + 1-palmitoylglycerol 3-phosphate => Coenzyme A + PA(14:0/15:0); catalyst: oleoyl-CoA: lysophosphatidate acyltransferase (LOA1, ALE1, TGL4, SLC1, TGL5)
4. Transport: PA(14:0/15:0) [Mitochondrial Outer Membrane] => PA(14:0/15:0) [Inner Membrane]; transporter: Ups1/Mdm35p heterodimer (UPS1, MDM35)
5. Transport: PA(14:0/15:0) [Endoplasmic Reticulum] => PA(14:0/15:0) [Mitochondrial Outer Membrane]; transporter: ERMES COMPLEX (MMM1, MDM12, MDM10, MDM34)
6. Cytidine triphosphate + PA(14:0/15:0) + Hydrogen Ion => CDP-DG(14:0/15:0) + Pyrophosphate; catalyst: Phosphatidate cytidylyltransferase (CDS1, TAM41); EC 2.7.7.41
7. CDP-DG(14:0/15:0) + Glycerol 3-phosphate => Cytidine monophosphate + Hydrogen Ion + PGP(14:0/15:0); catalyst: CDP-diacylglycerol--glycerol-3-phosphate 3-phosphatidyltransferase (PGS1); EC 2.7.8.5
8. Water + PGP(14:0/15:0) => PG(14:0/15:0) + Phosphate; catalyst: Phosphatidylglycerophosphatase GEP4, mitochondrial (GEP4); EC 3.1.3.27
9. PG(14:0/15:0) + CDP-DG(16:1(9Z)/25:1(11Z)) => Cytidine monophosphate + Hydrogen Ion + CL(14:0/15:0/16:1(9Z)/25:1(11Z)); catalyst: Cardiolipin synthase (CMP-forming) (CRD1); EC 2.7.8.41
10. CL(14:0/15:0/16:1(9Z)/25:1(11Z)) => CL(14:0/15:0/16:1(9Z)/25:1(11Z)) (the change is not specified)
11. CL(14:0/15:0/16:1(9Z)/25:1(11Z)) => 1-MLCL(0:0/14:0/15:0/16:1(9Z)); catalyst: lipase Cldp1 (CENPK1137D_3078)
12. 1-MLCL(0:0/14:0/15:0/16:1(9Z)) => 2-MLCL(14:0/15:0/16:1(9Z)/0:0)
13. 2-MLCL(14:0/15:0/16:1(9Z)/0:0) => 2-MLCL(14:0/15:0/16:1(9Z)/0:0) (the change is not specified)
14. 2-MLCL(14:0/15:0/16:1(9Z)/0:0) => CL(14:0/15:0/16:1(9Z)/25:1(11Z)); catalyst: transacylase Taz1p (CENPK1137D_1833)

Proteins
Glycerol-3-phosphate O-acyltransferase 2 (GPT2, P36148); Glycerol-3-phosphate O-acyltransferase 1 (SCT1, P32784); acyl-CoA:lyso-phospholipid acyltransferase (ALE1, Q08548); Probable 1-acyl-sn-glycerol-3-phosphate acyltransferase (SLC1, P33333); Lipase 4 (TGL4, P36165); Lysophosphatidic acid:oleoyl-CoA acyltransferase 1 (LOA1, Q06508); Lipase 5 (TGL5, Q12043); CDP-diacylglycerol--glycerol-3-phosphate 3-phosphatidyltransferase (PGS1, P25578); Phosphatidate cytidylyltransferase, mitochondrial (TAM41, P53230); Phosphatidylglycerophosphatase GEP4, mitochondrial (GEP4, P38812); Protein UPS1, mitochondrial (UPS1, Q05776); Mitochondrial distribution and morphology protein 34 (MDM34, P53083); Phosphatidate cytidylyltransferase (CDS1, P38221); Mitochondrial distribution and morphology protein 35 (MDM35, O60200); Maintenance of mitochondrial morphology protein 1 (MMM1, P41800); Mitochondrial distribution and morphology protein 10 (MDM10, P18409); Mitochondrial distribution and morphology protein 12 (MDM12, Q92328); Cardiolipin synthase (CMP-forming) (CRD1, Q07560); lipase Cldp1 (CENPK1137D_3078, N1P9W4); transacylase Taz1p (CENPK1137D_1833, N1NWI7)

Metabolites
(2E)-Hexadecenoyl-CoA; 1-MLCL(0:0/14:0/15:0/16:1(9Z)); 1-palmitoylglycerol 3-phosphate; 2-MLCL(14:0/15:0/16:1(9Z)/0:0); CDP-DG(14:0/15:0); CDP-DG(16:1(9Z)/25:1(11Z)); CL(14:0/15:0/16:1(9Z)/25:1(11Z)); Coenzyme A; Cytidine monophosphate; Cytidine triphosphate; Glycerol 3-phosphate; Glycerone phosphate; Hydrogen Ion; NADP; NADPH; PA(14:0/15:0); PG(14:0/15:0); PGP(14:0/15:0); Palmityl-CoA; Phosphate; Pyrophosphate; Water

Pathway: Cardiolipin Biosynthesis CL(14:0/15:0/16:1(9Z)/25:1(11Z)) (SMP0007897, PW008755)